Transport, periplasmatic in Escherichia coli FRIK1990 (part 6 of 6)
Subsystem of AGORA2 Escherichia coli FRIK1990, a genome-scale metabolic model of Escherichia coli FRIK1990, version 2.01. It holds 1140 reactions.

reaction | equation | compartment | EC | gene rule | PMID
SCH_488128t2pp: Glucuronate transport in via proton symport SCH 488128, periplasmatic | proton [periplasm] + SCH 488128 [periplasm] -> proton [cytosol] + SCH 488128 [cytosol] | several | - | - | -
SCH_57871_GLCtex: SCH 57871 Glucuronide diffusion extracellular to periplasm | SCH 57871 Glucuronide [extracellular space] <-> SCH 57871 Glucuronide [periplasm] | several | - | - | -
SCH_57871_GLCt2pp: Glucuronate transport in via proton symport SCH 57871 Glucuronide, periplasmatic | proton [periplasm] + SCH 57871 Glucuronide [periplasm] -> proton [cytosol] + SCH 57871 Glucuronide [cytosol] | several | - | - | -
SCH_57871tepp: beta-glucuronidase reaction product export SCH 57871, periplasmatic | SCH 57871 [cytosol] -> SCH 57871 [periplasm] | several | - | - | -
SCH_57871tex: SCH 57871 diffusion extracellular to periplasm | SCH 57871 [extracellular space] <-> SCH 57871 [periplasm] | several | - | - | -
SELNItex: selenite diffusion extracellular to periplasm | selenite [extracellular space] <-> selenite [periplasm] | several | - | - | -
SELtex: selenate diffusion extracellular to periplasm | selenate [extracellular space] <-> selenate [periplasm] | several | - | - | -
SER_Dtex: D-serine diffusion extracellular to periplasm | D-serine [extracellular space] <-> D-serine [periplasm] | several | - | - | -
DSERt2rpp: d_Serine transport via proton symport, periplasmatic | proton [periplasm] + D-serine [periplasm] <-> proton [cytosol] + D-serine [cytosol] | several | - | - | -
SER_Ltex: L-serine diffusion extracellular to periplasm | L-serine [extracellular space] <-> L-serine [periplasm] | several | - | - | -
r2471pp: Major Facilitator (Mfs) Tcdb:2.A.18.8.1, periplasmatic | proton [periplasm] + L-serine [periplasm] -> proton [cytosol] + L-serine [cytosol] | several | - | - | -
r2526pp: Major Facilitator (Mfs) Tcdb:2.A.1.44.1, periplasmatic | L-serine [periplasm] <-> L-serine [cytosol] | several | - | - | -
SFND_1689_GLCtex: Nw 1689 Acyl Glucuronide diffusion extracellular to periplasm | Nw 1689 Acyl Glucuronide [extracellular space] <-> Nw 1689 Acyl Glucuronide [periplasm] | several | - | - | -
SFND_1689_GLCt2pp: Glucuronate transport in via proton symport Nw 1689 Acyl Glucuronide, periplasmatic | proton [periplasm] + Nw 1689 Acyl Glucuronide [periplasm] -> proton [cytosol] + Nw 1689 Acyl Glucuronide [cytosol] | several | - | - | -
SFND_1689tepp: beta-glucuronidase reaction product export Nw 1689 (N-Dealkylated Safinamide), periplasmatic | Nw 1689 (N-Dealkylated Safinamide) [cytosol] -> Nw 1689 (N-Dealkylated Safinamide) [periplasm] | several | - | - | -
SFND_1689tex: Nw 1689 (N-Dealkylated Safinamide) diffusion extracellular to periplasm | Nw 1689 (N-Dealkylated Safinamide) [extracellular space] <-> Nw 1689 (N-Dealkylated Safinamide) [periplasm] | several | - | - | -
SFTZ_GLCtex: Sulfathiazole Glucuronide diffusion extracellular to periplasm | Sulfathiazole Glucuronide [extracellular space] <-> Sulfathiazole Glucuronide [periplasm] | several | - | - | -
SFTZ_GLCt2pp: Glucuronate transport in via proton symport Sulfathiazole Glucuronide, periplasmatic | proton [periplasm] + Sulfathiazole Glucuronide [periplasm] -> proton [cytosol] + Sulfathiazole Glucuronide [cytosol] | several | - | - | -
SFTZtepp: beta-glucuronidase reaction product export Sulfathiazole, periplasmatic | Sulfathiazole [cytosol] -> Sulfathiazole [periplasm] | several | - | - | -
SFTZtex: Sulfathiazole diffusion extracellular to periplasm | Sulfathiazole [extracellular space] <-> Sulfathiazole [periplasm] | several | - | - | -
SHEMEtex: Siroheme diffusion extracellular to periplasm | Siroheme [extracellular space] <-> Siroheme [periplasm] | several | - | - | -
SHEMEabcpp: Siroheme transport via ABC system, periplasmatic | ATP [cytosol] + Water [cytosol] + Siroheme [periplasm] -> ADP [cytosol] + proton [cytosol] + hydrogenphosphate [cytosol] + Siroheme [cytosol] | several | - | - | -
SIMVGLUCtex: simvastatin-acyl-glucuronide diffusion extracellular to periplasm | simvastatin-acyl-glucuronide [extracellular space] <-> simvastatin-acyl-glucuronide [periplasm] | several | - | - | -
SIMVGLUCt2pp: Glucuronate transport in via proton symport simvastatin-acyl-glucuronide, periplasmatic | proton [periplasm] + simvastatin-acyl-glucuronide [periplasm] -> proton [cytosol] + simvastatin-acyl-glucuronide [cytosol] | several | - | - | -
SMAP_GLCtex: 2-Sulfamoylacetylphenol Glucuronide diffusion extracellular to periplasm | 2-Sulfamoylacetylphenol Glucuronide [extracellular space] <-> 2-Sulfamoylacetylphenol Glucuronide [periplasm] | several | - | - | -
SMAP_GLCt2pp: Glucuronate transport in via proton symport 2-Sulfamoylacetylphenol Glucuronide, periplasmatic | proton [periplasm] + 2-Sulfamoylacetylphenol Glucuronide [periplasm] -> proton [cytosol] + 2-Sulfamoylacetylphenol Glucuronide [cytosol] | several | - | - | -
SMAPtepp: beta-glucuronidase reaction product export 2-Sulfamoylacetylphenol, periplasmatic | 2-Sulfamoylacetylphenol [cytosol] -> 2-Sulfamoylacetylphenol [periplasm] | several | - | - | -
SMAPtex: 2-Sulfamoylacetylphenol diffusion extracellular to periplasm | 2-Sulfamoylacetylphenol [extracellular space] <-> 2-Sulfamoylacetylphenol [periplasm] | several | - | - | -
SMVACIDtepp: beta-glucuronidase reaction product export simvastatin dihydroxy acid form, periplasmatic | simvastatin dihydroxy acid form [cytosol] -> simvastatin dihydroxy acid form [periplasm] | several | - | - | -
SMVACIDtex: simvastatin dihydroxy acid form diffusion extracellular to periplasm | simvastatin dihydroxy acid form [extracellular space] <-> simvastatin dihydroxy acid form [periplasm] | several | - | - | -
SN38Gtex: SN38 glucuronide diffusion extracellular to periplasm | SN38 glucuronide [extracellular space] <-> SN38 glucuronide [periplasm] | several | - | - | -
SN38Gt2pp: Glucuronate transport in via proton symport SN38 glucuronide, periplasmatic | proton [periplasm] + SN38 glucuronide [periplasm] -> proton [cytosol] + SN38 glucuronide [cytosol] | several | - | - | -
SN38tepp: beta-glucuronidase reaction product export SN-38 (active metabolite of irinotecan), periplasmatic | SN-38 [cytosol] -> SN-38 [periplasm] | several | - | - | -
SN38tex: SN-38 diffusion extracellular to periplasm | SN-38 [extracellular space] <-> SN-38 [periplasm] | several | - | - | -
SO4tex: sulfate diffusion extracellular to periplasm | sulfate [extracellular space] <-> sulfate [periplasm] | several | - | - | -
SO4t2pp: sulfate transport in via proton symport, periplasmatic | proton [periplasm] + sulfate [periplasm] <-> proton [cytosol] + sulfate [cytosol] | several | - | - | -
SULabcpp: sulfate transport via ABC system, periplasmatic | ATP [cytosol] + Water [cytosol] + sulfate [periplasm] -> ADP [cytosol] + proton [cytosol] + hydrogenphosphate [cytosol] + sulfate [cytosol] | several | 3.6.3.25 | - | -
SPMDtex: Spermidine diffusion extracellular to periplasm | Spermidine [extracellular space] <-> Spermidine [periplasm] | several | - | - | -
SPMDabcpp: spermidine transport via ABC system, periplasmatic | ATP [cytosol] + Water [cytosol] + Spermidine [periplasm] -> ADP [cytosol] + proton [cytosol] + hydrogenphosphate [cytosol] + Spermidine [cytosol] | several | 3.6.3.31 | - | -
SPZ_GLCtex: Sulfinpyrazone Glucuronide diffusion extracellular to periplasm | Sulfinpyrazone Glucuronide [extracellular space] <-> Sulfinpyrazone Glucuronide [periplasm] | several | - | - | -
SPZ_GLCt2pp: Glucuronate transport in via proton symport Sulfinpyrazone Glucuronide, periplasmatic | proton [periplasm] + Sulfinpyrazone Glucuronide [periplasm] -> proton [cytosol] + Sulfinpyrazone Glucuronide [cytosol] | several | - | - | -
SPZ_SFN_GLCtex: Sulfinpyrazone Sulfone Glucuronide diffusion extracellular to periplasm | Sulfinpyrazone Sulfone Glucuronide [extracellular space] <-> Sulfinpyrazone Sulfone Glucuronide [periplasm] | several | - | - | -
SPZ_SFN_GLCt2pp: Glucuronate transport in via proton symport Sulfinpyrazone Sulfone Glucuronide, periplasmatic | proton [periplasm] + Sulfinpyrazone Sulfone Glucuronide [periplasm] -> proton [cytosol] + Sulfinpyrazone Sulfone Glucuronide [cytosol] | several | - | - | -
SPZ_SFNtepp: beta-glucuronidase reaction product export Sulfinpyrazone Sulfone, periplasmatic | Sulfinpyrazone Sulfone [cytosol] -> Sulfinpyrazone Sulfone [periplasm] | several | - | - | -
SPZ_SFNtex: Sulfinpyrazone Sulfone diffusion extracellular to periplasm | Sulfinpyrazone Sulfone [extracellular space] <-> Sulfinpyrazone Sulfone [periplasm] | several | - | - | -
SPZtepp: beta-glucuronidase reaction product export Sulfinpyrazone, periplasmatic | Sulfinpyrazone [cytosol] -> Sulfinpyrazone [periplasm] | several | - | - | -
SPZtex: Sulfinpyrazone diffusion extracellular to periplasm | Sulfinpyrazone [extracellular space] <-> Sulfinpyrazone [periplasm] | several | - | - | -
STG_M3tex: Sitagliptin M3 (Ether Glucuronide Conjugate Of A Hydroxylated Derivative) diffusion extracellular to periplasm | Sitagliptin M3 (Ether Glucuronide Conjugate Of A Hydroxylated Derivative) [extracellular space] <-> Sitagliptin M3 (Ether Glucuronide Conjugate Of A Hydroxylated Derivative) [periplasm] | several | - | - | -
STG_M3t2pp: Glucuronate transport in via proton symport Sitagliptin M3 (Ether Glucuronide Conjugate Of A Hydroxylated Derivative), periplasm... <Preview truncated at 128 characters> | proton [periplasm] + Sitagliptin M3 (Ether Glucuronide Conjugate Of A Hydroxylated Derivative) [periplasm] -> proton [cytosol] + Sitagliptin M3 (Ether Glucuronide Conjugate Of A Hydroxylated Derivative) [cytosol] | several | - | - | -
STG_M4tex: Sitagliptin M4 (N-Carbomyl Glucuronide Conjugate) diffusion extracellular to periplasm | Sitagliptin M4 (N-Carbomyl Glucuronide Conjugate) [extracellular space] <-> Sitagliptin M4 (N-Carbomyl Glucuronide Conjugate) [periplasm] | several | - | - | -
STG_M4t2pp: Glucuronate transport in via proton symport Sitagliptin M4 (N-Carbomyl Glucuronide Conjugate), periplasmatic | proton [periplasm] + Sitagliptin M4 (N-Carbomyl Glucuronide Conjugate) [periplasm] -> proton [cytosol] + Sitagliptin M4 (N-Carbomyl Glucuronide Conjugate) [cytosol] | several | - | - | -
STGtepp: beta-glucuronidase reaction product export Sitagliptin, periplasmatic | Sitagliptin [cytosol] -> Sitagliptin [periplasm] | several | - | - | -
STGtex: Sitagliptin diffusion extracellular to periplasm | Sitagliptin [extracellular space] <-> Sitagliptin [periplasm] | several | - | - | -
SUCRtex: Sucrose diffusion extracellular to periplasm | Sucrose [extracellular space] <-> Sucrose [periplasm] | several | - | - | -
SUCptspp: sucrose transport via PEP:Pyr PTS, periplasmatic | Phosphoenolpyruvate [cytosol] + Sucrose [periplasm] -> Pyruvate [cytosol] + Sucrose 6-phosphate [cytosol] | several | - | - | -
SULFACtex: sulfoacetate diffusion extracellular to periplasm | sulfoacetate [extracellular space] <-> sulfoacetate [periplasm] | several | - | - | -
SULFACabcpp: sulfoacetate transport via ABC system, periplasmatic | ATP [cytosol] + Water [cytosol] + sulfoacetate [periplasm] -> ADP [cytosol] + proton [cytosol] + hydrogenphosphate [cytosol] + sulfoacetate [cytosol] | several | - | - | -
S_4OH_WARF_GLCtex: S-4-Hydroxywarfarin Glucuronate diffusion extracellular to periplasm | S-4-Hydroxywarfarin Glucuronate [extracellular space] <-> S-4-Hydroxywarfarin Glucuronate [periplasm] | several | - | - | -
S_4OH_WARF_GLCt2pp: Glucuronate transport in via proton symport S-4-Hydroxywarfarin Glucuronate, periplasmatic | S-4-Hydroxywarfarin Glucuronate [periplasm] + proton [periplasm] -> S-4-Hydroxywarfarin Glucuronate [cytosol] + proton [cytosol] | several | - | - | -
S_4OH_WARFtepp: beta-glucuronidase reaction product export S-4-Hydroxywarfarin, periplasmatic | S-4-Hydroxywarfarin [cytosol] -> S-4-Hydroxywarfarin [periplasm] | several | - | - | -
S_4OH_WARFtex: S-4-Hydroxywarfarin diffusion extracellular to periplasm | S-4-Hydroxywarfarin [extracellular space] <-> S-4-Hydroxywarfarin [periplasm] | several | - | - | -
S_6OH_WARF_GLCtex: S-6-Hydroxywarfarin Glucuronate diffusion extracellular to periplasm | S-6-Hydroxywarfarin Glucuronate [extracellular space] <-> S-6-Hydroxywarfarin Glucuronate [periplasm] | several | - | - | -
S_6OH_WARF_GLCt2pp: Glucuronate transport in via proton symport S-6-Hydroxywarfarin Glucuronate, periplasmatic | S-6-Hydroxywarfarin Glucuronate [periplasm] + proton [periplasm] -> S-6-Hydroxywarfarin Glucuronate [cytosol] + proton [cytosol] | several | - | - | -
S_6OH_WARFtepp: beta-glucuronidase reaction product export S-6-Hydroxywarfarin, periplasmatic | S-6-Hydroxywarfarin [cytosol] -> S-6-Hydroxywarfarin [periplasm] | several | - | - | -
S_6OH_WARFtex: S-6-Hydroxywarfarin diffusion extracellular to periplasm | S-6-Hydroxywarfarin [extracellular space] <-> S-6-Hydroxywarfarin [periplasm] | several | - | - | -
TAGURtex: D-Tagaturonate diffusion extracellular to periplasm | D-Tagaturonate [extracellular space] <-> D-Tagaturonate [periplasm] | several | - | - | -
TAGURabcpp: D-Tagaturonate transport via ABC system, periplasmatic | ATP [cytosol] + Water [cytosol] + D-Tagaturonate [periplasm] -> ADP [cytosol] + proton [cytosol] + hydrogenphosphate [cytosol] + D-Tagaturonate [cytosol] | several | - | - | -
TATtex: N-(2-Methyl-3-Chlorophenyl)-Anthranilic Acid diffusion extracellular to periplasm | N-(2-Methyl-3-Chlorophenyl)-Anthranilic Acid [extracellular space] <-> N-(2-Methyl-3-Chlorophenyl)-Anthranilic Acid [periplasm] | several | - | - | -
TATt2pp: Glucuronate transport in via proton symport N-(2-Methyl-3-Chlorophenyl)-Anthranilic Acid, periplasmatic | proton [periplasm] + N-(2-Methyl-3-Chlorophenyl)-Anthranilic Acid [periplasm] -> proton [cytosol] + N-(2-Methyl-3-Chlorophenyl)-Anthranilic Acid [cytosol] | several | - | - | -
TAURtex: Taurine diffusion extracellular to periplasm | Taurine [extracellular space] <-> Taurine [periplasm] | several | - | - | -
TAURabcpp: taurine transport via ABC system, periplasmatic | ATP [cytosol] + Water [cytosol] + Taurine [periplasm] -> ADP [cytosol] + proton [cytosol] + hydrogenphosphate [cytosol] + Taurine [cytosol] | several | 3.6.3.36 | - | -
TCHOLAtex: Taurocholate diffusion extracellular to periplasm | taurocholate [extracellular space] <-> taurocholate [periplasm] | several | - | - | -
TDCHOLAtex: taurochenodeoxycholate diffusion extracellular to periplasm | taurochenodeoxycholate [extracellular space] <-> taurochenodeoxycholate [periplasm] | several | - | - | -
TDECHOLAtex: Taurodeoxycholic acid diffusion extracellular to periplasm | Taurodeoxycholic acid [extracellular space] <-> Taurodeoxycholic acid [periplasm] | several | - | - | -
TGZ_GLCtex: Troglitazone Glucuronide diffusion extracellular to periplasm | Troglitazone Glucuronide [extracellular space] <-> Troglitazone Glucuronide [periplasm] | several | - | - | -
TGZ_GLCt2pp: Glucuronate transport in via proton symport Troglitazone Glucuronide, periplasmatic | proton [periplasm] + Troglitazone Glucuronide [periplasm] -> proton [cytosol] + Troglitazone Glucuronide [cytosol] | several | - | - | -
TGZtepp: beta-glucuronidase reaction product export Troglitazone, periplasmatic | Troglitazone [cytosol] -> Troglitazone [periplasm] | several | - | - | -
TGZtex: Troglitazone diffusion extracellular to periplasm | Troglitazone [extracellular space] <-> Troglitazone [periplasm] | several | - | - | -
THFtepp: Tetrahydrofolate secretion, periplasmatic | 5,6,7,8-Tetrahydrofolate [cytosol] -> 5,6,7,8-Tetrahydrofolate [periplasm] | several | - | - | -
THFtex: 5,6,7,8-Tetrahydrofolate diffusion extracellular to periplasm | 5,6,7,8-Tetrahydrofolate [extracellular space] <-> 5,6,7,8-Tetrahydrofolate [periplasm] | several | - | - | -
THMtex: Thiamin diffusion extracellular to periplasm | Thiamin [extracellular space] <-> Thiamin [periplasm] | several | - | - | -
THMabcpp: thiamine transport via ABC system, periplasmatic | ATP [cytosol] + Water [cytosol] + Thiamin [periplasm] -> ADP [cytosol] + proton [cytosol] + hydrogenphosphate [cytosol] + Thiamin [cytosol] | several | - | - | -
THMtepp: Thiamine export via diffusion, periplasmatic | Thiamin [cytosol] -> Thiamin [periplasm] | several | - | - | -
THR_Ltex: L-threonine diffusion extracellular to periplasm | L-threonine [extracellular space] <-> L-threonine [periplasm] | several | - | - | -
THRt2rpp: L-threonine reversible transport via proton symport, periplasmatic | proton [periplasm] + L-threonine [periplasm] <-> proton [cytosol] + L-threonine [cytosol] | several | - | - | -
THSACMPtepp: beta-glucuronidase reaction product export thiomethyl-sulphoxide-conjugate-acetaminophen, periplasmatic | thiomethyl-sulphoxide-conjugate-acetaminophen [cytosol] -> thiomethyl-sulphoxide-conjugate-acetaminophen [periplasm] | several | - | - | -
THSACMPtex: thiomethyl-sulphoxide-conjugate-acetaminophen diffusion extracellular to periplasm | thiomethyl-sulphoxide-conjugate-acetaminophen [extracellular space] <-> thiomethyl-sulphoxide-conjugate-acetaminophen [periplasm] | several | - | - | -
THYMDtex: Thymidine diffusion extracellular to periplasm | Thymidine [extracellular space] <-> Thymidine [periplasm] | several | - | - | -
THMDt2rpp: Thymidine Transport in via Proton Symport Reversible, periplasmatic | proton [periplasm] + Thymidine [periplasm] <-> proton [cytosol] + Thymidine [cytosol] | several | - | - | -
THMDt4pp: Thymidine Transport in via Sodium Symport, periplasmatic | Sodium [periplasm] + Thymidine [periplasm] -> Sodium [cytosol] + Thymidine [cytosol] | several | - | - | -
TLF_A_1Atepp: beta-glucuronidase reaction product export Tolfenamic Acid 1A, periplasmatic | Tolfenamic Acid 1A [cytosol] -> Tolfenamic Acid 1A [periplasm] | several | - | - | -
TLF_A_1Atex: Tolfenamic Acid 1A diffusion extracellular to periplasm | Tolfenamic Acid 1A [extracellular space] <-> Tolfenamic Acid 1A [periplasm] | several | - | - | -
TLF_A_1Btepp: beta-glucuronidase reaction product export Tolfenamic Acid 1B, periplasmatic | Tolfenamic Acid 1B [cytosol] -> Tolfenamic Acid 1B [periplasm] | several | - | - | -
TLF_A_1Btex: Tolfenamic Acid 1B diffusion extracellular to periplasm | Tolfenamic Acid 1B [extracellular space] <-> Tolfenamic Acid 1B [periplasm] | several | - | - | -
TLF_A_1Xtepp: beta-glucuronidase reaction product export Tolfenamic Acid 1X, periplasmatic | Tolfenamic Acid 1X [cytosol] -> Tolfenamic Acid 1X [periplasm] | several | - | - | -
TLF_A_1Xtex: Tolfenamic Acid 1X diffusion extracellular to periplasm | Tolfenamic Acid 1X [extracellular space] <-> Tolfenamic Acid 1X [periplasm] | several | - | - | -
TLF_A_2Atepp: beta-glucuronidase reaction product export Tolfenamic Acid 2A, periplasmatic | Tolfenamic Acid 2A [cytosol] -> Tolfenamic Acid 2A [periplasm] | several | - | - | -
TLF_A_2Atex: Tolfenamic Acid 2A diffusion extracellular to periplasm | Tolfenamic Acid 2A [extracellular space] <-> Tolfenamic Acid 2A [periplasm] | several | - | - | -
TLF_A_2tepp: beta-glucuronidase reaction product export Tolfenamic Acid 2, periplasmatic | Tolfenamic Acid 2 [cytosol] -> Tolfenamic Acid 2 [periplasm] | several | - | - | -
TLF_A_2tex: Tolfenamic Acid 2 diffusion extracellular to periplasm | Tolfenamic Acid 2 [extracellular space] <-> Tolfenamic Acid 2 [periplasm] | several | - | - | -
TLF_A_3tepp: beta-glucuronidase reaction product export Tolfenamic Acid 3, periplasmatic | Tolfenamic Acid 3 [cytosol] -> Tolfenamic Acid 3 [periplasm] | several | - | - | -
TLF_A_3tex: Tolfenamic Acid 3 diffusion extracellular to periplasm | Tolfenamic Acid 3 [extracellular space] <-> Tolfenamic Acid 3 [periplasm] | several | - | - | -
TLF_A_4tepp: beta-glucuronidase reaction product export Tolfenamic Acid 4, periplasmatic | Tolfenamic Acid 4 [cytosol] -> Tolfenamic Acid 4 [periplasm] | several | - | - | -
TLF_A_4tex: Tolfenamic Acid 4 diffusion extracellular to periplasm | Tolfenamic Acid 4 [extracellular space] <-> Tolfenamic Acid 4 [periplasm] | several | - | - | -
TLF_A_M1tex: N-(2-Hydroxymethyl-3-Chlorophenyl)-Anthranilic Acid  diffusion extracellular to periplasm | N-(2-Hydroxymethyl-3-Chlorophenyl)-Anthranilic Acid [extracellular space] <-> N-(2-Hydroxymethyl-3-Chlorophenyl)-Anthranilic Acid [periplasm] | several | - | - | -
TLF_A_M1t2pp: Glucuronate transport in via proton symport N-(2-Hydroxymethyl-3-Chlorophenyl)-Anthranilic Acid, periplasmatic | proton [periplasm] + N-(2-Hydroxymethyl-3-Chlorophenyl)-Anthranilic Acid [periplasm] -> proton [cytosol] + N-(2-Hydroxymethyl-3-Chlorophenyl)-Anthranilic Acid [cytosol] | several | - | - | -
TLF_A_M2tex: N-(2-Hydroxymethyl-3-Chloro-4-Hydroxyphenyl)-Anthranilic Acid  diffusion extracellular to periplasm | N-(2-Hydroxymethyl-3-Chloro-4-Hydroxyphenyl)-Anthranilic Acid [extracellular space] <-> N-(2-Hydroxymethyl-3-Chloro-4-Hydroxyphenyl)-Anthranilic Acid [periplasm] | several | - | - | -
TLF_A_M2t2pp: Glucuronate transport in via proton symport N-(2-Hydroxymethyl-3-Chloro-4-Hydroxyphenyl)-Anthranilic Acid, periplasmatic | proton [periplasm] + N-(2-Hydroxymethyl-3-Chloro-4-Hydroxyphenyl)-Anthranilic Acid [periplasm] -> proton [cytosol] + N-(2-Hydroxymethyl-3-Chloro-4-Hydroxyphenyl)-Anthranilic Acid [cytosol] | several | - | - | -
TLF_A_M3tex: N-(2-Formyl-3-Chlorophenyl) Anthranilic Acid  diffusion extracellular to periplasm | N-(2-Formyl-3-Chlorophenyl) Anthranilic Acid [extracellular space] <-> N-(2-Formyl-3-Chlorophenyl) Anthranilic Acid [periplasm] | several | - | - | -
TLF_A_M3t2pp: Glucuronate transport in via proton symport N-(2-Formyl-3-Chlorophenyl) Anthranilic Acid, periplasmatic | proton [periplasm] + N-(2-Formyl-3-Chlorophenyl) Anthranilic Acid [periplasm] -> proton [cytosol] + N-(2-Formyl-3-Chlorophenyl) Anthranilic Acid [cytosol] | several | - | - | -
TLF_A_M4Atex: Tolfenamic Acid M4A diffusion extracellular to periplasm | Tolfenamic Acid M4A [extracellular space] <-> Tolfenamic Acid M4A [periplasm] | several | - | - | -
TLF_A_M4At2pp: Glucuronate transport in via proton symport Tolfenamic Acid M4A, periplasmatic | proton [periplasm] + Tolfenamic Acid M4A [periplasm] -> proton [cytosol] + Tolfenamic Acid M4A [cytosol] | several | - | - | -
TLF_A_M4tex: N-(2-Methyl-3- Chloro-4-Hydroxyphenyl)-Anthranilic Acid  diffusion extracellular to periplasm | N-(2-Methyl-3- Chloro-4-Hydroxyphenyl)-Anthranilic Acid [extracellular space] <-> N-(2-Methyl-3- Chloro-4-Hydroxyphenyl)-Anthranilic Acid [periplasm] | several | - | - | -
TLF_A_M4t2pp: Glucuronate transport in via proton symport N-(2-Methyl-3- Chloro-4-Hydroxyphenyl)-Anthranilic Acid, periplasmatic | proton [periplasm] + N-(2-Methyl-3- Chloro-4-Hydroxyphenyl)-Anthranilic Acid [periplasm] -> proton [cytosol] + N-(2-Methyl-3- Chloro-4-Hydroxyphenyl)-Anthranilic Acid [cytosol] | several | - | - | -
TLF_A_M5Atex: Tolfenamic Acid M5A diffusion extracellular to periplasm | Tolfenamic Acid M5A [extracellular space] <-> Tolfenamic Acid M5A [periplasm] | several | - | - | -
TLF_A_M5At2pp: Glucuronate transport in via proton symport Tolfenamic Acid M5A, periplasmatic | proton [periplasm] + Tolfenamic Acid M5A [periplasm] -> proton [cytosol] + Tolfenamic Acid M5A [cytosol] | several | - | - | -
TLF_A_M5Btex: Tolfenamic Acid M5B diffusion extracellular to periplasm | Tolfenamic Acid M5B [extracellular space] <-> Tolfenamic Acid M5B [periplasm] | several | - | - | -
TLF_A_M5Bt2pp: Glucuronate transport in via proton symport Tolfenamic Acid M5B, periplasmatic | proton [periplasm] + Tolfenamic Acid M5B [periplasm] -> proton [cytosol] + Tolfenamic Acid M5B [cytosol] | several | - | - | -
TLF_A_M5tex: N-(2-Methyl-3-Chloro-5-Hydroxyphenyl)-Anthranilic Acid  diffusion extracellular to periplasm | N-(2-Methyl-3-Chloro-5-Hydroxyphenyl)-Anthranilic Acid [extracellular space] <-> N-(2-Methyl-3-Chloro-5-Hydroxyphenyl)-Anthranilic Acid [periplasm] | several | - | - | -
TLF_A_M5t2pp: Glucuronate transport in via proton symport N-(2-Methyl-3-Chloro-5-Hydroxyphenyl)-Anthranilic Acid, periplasmatic | proton [periplasm] + N-(2-Methyl-3-Chloro-5-Hydroxyphenyl)-Anthranilic Acid [periplasm] -> proton [cytosol] + N-(2-Methyl-3-Chloro-5-Hydroxyphenyl)-Anthranilic Acid [cytosol] | several | - | - | -
TLF_A_M5tepp: beta-glucuronidase reaction product export N-(2-Methyl-3-Chloro-5-Hydroxyphenyl)-Anthranilic Acid, periplasmatic | N-(2-Methyl-3-Chloro-5-Hydroxyphenyl)-Anthranilic Acid [cytosol] -> N-(2-Methyl-3-Chloro-5-Hydroxyphenyl)-Anthranilic Acid [periplasm] | several | - | - | -
TLF_A_M6tex: N-(2-Carboxy-3-Chlorophenyl)-Anthranilic Acid  diffusion extracellular to periplasm | N-(2-Carboxy-3-Chlorophenyl)-Anthranilic Acid [extracellular space] <-> N-(2-Carboxy-3-Chlorophenyl)-Anthranilic Acid [periplasm] | several | - | - | -
TLF_A_M6t2pp: Glucuronate transport in via proton symport N-(2-Carboxy-3-Chlorophenyl)-Anthranilic Acid, periplasmatic | proton [periplasm] + N-(2-Carboxy-3-Chlorophenyl)-Anthranilic Acid [periplasm] -> proton [cytosol] + N-(2-Carboxy-3-Chlorophenyl)-Anthranilic Acid [cytosol] | several | - | - | -
TLF_A_M9tex: N-(2-Methyl-3-Chloro-4-Metoxyphenyl)-Anthranilic Acid  diffusion extracellular to periplasm | N-(2-Methyl-3-Chloro-4-Metoxyphenyl)-Anthranilic Acid [extracellular space] <-> N-(2-Methyl-3-Chloro-4-Metoxyphenyl)-Anthranilic Acid [periplasm] | several | - | - | -
TLF_A_M9t2pp: Glucuronate transport in via proton symport N-(2-Methyl-3-Chloro-4-Metoxyphenyl)-Anthranilic Acid, periplasmatic | proton [periplasm] + N-(2-Methyl-3-Chloro-4-Metoxyphenyl)-Anthranilic Acid [periplasm] -> proton [cytosol] + N-(2-Methyl-3-Chloro-4-Metoxyphenyl)-Anthranilic Acid [cytosol] | several | - | - | -
TLF_Atepp: beta-glucuronidase reaction product export Tolfenamic Acid, periplasmatic | Tolfenamic Acid [cytosol] -> Tolfenamic Acid [periplasm] | several | - | - | -
TLF_Atex: Tolfenamic Acid diffusion extracellular to periplasm | Tolfenamic Acid [extracellular space] <-> Tolfenamic Acid [periplasm] | several | - | - | -
TLMS_GLCtex: Telmisartan Glucuronide diffusion extracellular to periplasm | Telmisartan Glucuronide [extracellular space] <-> Telmisartan Glucuronide [periplasm] | several | - | - | -
TLMS_GLCt2pp: Glucuronate transport in via proton symport Telmisartan Glucuronide, periplasmatic | proton [periplasm] + Telmisartan Glucuronide [periplasm] -> proton [cytosol] + Telmisartan Glucuronide [cytosol] | several | - | - | -
TLMStepp: beta-glucuronidase reaction product export Telmisartan, periplasmatic | Telmisartan [cytosol] -> Telmisartan [periplasm] | several | - | - | -
TLMStex: Telmisartan diffusion extracellular to periplasm | Telmisartan [extracellular space] <-> Telmisartan [periplasm] | several | - | - | -
TMACMPtepp: beta-glucuronidase reaction product export thiomethyl-conjugate-acetaminophen, periplasmatic | thiomethyl-conjugate-acetaminophen [cytosol] -> thiomethyl-conjugate-acetaminophen [periplasm] | several | - | - | -
TMACMPtex: thiomethyl-conjugate-acetaminophen diffusion extracellular to periplasm | thiomethyl-conjugate-acetaminophen [extracellular space] <-> thiomethyl-conjugate-acetaminophen [periplasm] | several | - | - | -
TMAOtex: Trimethylamine N-oxide diffusion extracellular to periplasm | Trimethylamine N-oxide [extracellular space] <-> Trimethylamine N-oxide [periplasm] | several | - | - | -
TMAtex: trimethylamine diffusion extracellular to periplasm | trimethylamine [extracellular space] <-> trimethylamine [periplasm] | several | - | - | -
TOLCP_AC_GLCtex: Tolcapone N-Acetyl Amino Glucuronide diffusion extracellular to periplasm | Tolcapone N-Acetyl Amino Glucuronide [extracellular space] <-> Tolcapone N-Acetyl Amino Glucuronide [periplasm] | several | - | - | -
TOLCP_AC_GLCt2pp: Glucuronate transport in via proton symport Tolcapone N-Acetyl Amino Glucuronide, periplasmatic | proton [periplasm] + Tolcapone N-Acetyl Amino Glucuronide [periplasm] -> proton [cytosol] + Tolcapone N-Acetyl Amino Glucuronide [cytosol] | several | - | - | -
TOLCP_ACtepp: beta-glucuronidase reaction product export Tolcapone N-Acetyl Amino Metabolite, periplasmatic | Tolcapone N-Acetyl Amino Metabolite [cytosol] -> Tolcapone N-Acetyl Amino Metabolite [periplasm] | several | - | - | -
TOLCP_ACtex: Tolcapone N-Acetyl Amino Metabolite diffusion extracellular to periplasm | Tolcapone N-Acetyl Amino Metabolite [extracellular space] <-> Tolcapone N-Acetyl Amino Metabolite [periplasm] | several | - | - | -
TOLCP_AM_GLCtex: Tolcapone Amine Glucuronide diffusion extracellular to periplasm | Tolcapone Amine Glucuronide [extracellular space] <-> Tolcapone Amine Glucuronide [periplasm] | several | - | - | -
TOLCP_AM_GLCt2pp: Glucuronate transport in via proton symport Tolcapone Amine Glucuronide, periplasmatic | proton [periplasm] + Tolcapone Amine Glucuronide [periplasm] -> proton [cytosol] + Tolcapone Amine Glucuronide [cytosol] | several | - | - | -
TOLCP_AMtepp: beta-glucuronidase reaction product export Tolcapone Amine Derivative, periplasmatic | Tolcapone Amine Derivative [cytosol] -> Tolcapone Amine Derivative [periplasm] | several | - | - | -
TOLCP_AMtex: Tolcapone Amine Derivative diffusion extracellular to periplasm | Tolcapone Amine Derivative [extracellular space] <-> Tolcapone Amine Derivative [periplasm] | several | - | - | -
TOLCP_GLCtex: Tolcapone 3-Beta-D-Glucuronide diffusion extracellular to periplasm | Tolcapone 3-Beta-D-Glucuronide [extracellular space] <-> Tolcapone 3-Beta-D-Glucuronide [periplasm] | several | - | - | -
TOLCP_GLCt2pp: Glucuronate transport in via proton symport Tolcapone 3-Beta-D-Glucuronide, periplasmatic | proton [periplasm] + Tolcapone 3-Beta-D-Glucuronide [periplasm] -> proton [cytosol] + Tolcapone 3-Beta-D-Glucuronide [cytosol] | several | - | - | -
TOLCPtepp: beta-glucuronidase reaction product export Tolcapone?Ñ?è, periplasmatic | Tolcapone [cytosol] -> Tolcapone [periplasm] | several | - | - | -
TOLCPtex: Tolcapone?Ñ?è diffusion extracellular to periplasm | Tolcapone [extracellular space] <-> Tolcapone [periplasm] | several | - | - | -
TPNOHtepp: beta-glucuronidase reaction product export Tempol Hydroxylamine, periplasmatic | Tempol Hydroxylamine [cytosol] -> Tempol Hydroxylamine [periplasm] | several | - | - | -
TPNOHtex: Tempol Hydroxylamine diffusion extracellular to periplasm | Tempol Hydroxylamine [extracellular space] <-> Tempol Hydroxylamine [periplasm] | several | - | - | -
TPNO_1GLC_4Gtex: Tempol 1-O-Glucuronide And 4-O-Glucoside diffusion extracellular to periplasm | Tempol 1-O-Glucuronide And 4-O-Glucoside [extracellular space] <-> Tempol 1-O-Glucuronide And 4-O-Glucoside [periplasm] | several | - | - | -
TPNO_1GLC_4Gt2pp: Glucuronate transport in via proton symport Tempol 1-O-Glucuronide And 4-O-Glucoside, periplasmatic | proton [periplasm] + Tempol 1-O-Glucuronide And 4-O-Glucoside [periplasm] -> proton [cytosol] + Tempol 1-O-Glucuronide And 4-O-Glucoside [cytosol] | several | - | - | -
TPNO_4GLCtex: Tempol 4-O-Glucuronide diffusion extracellular to periplasm | Tempol 4-O-Glucuronide [extracellular space] <-> Tempol 4-O-Glucuronide [periplasm] | several | - | - | -
TPNO_4GLCt2pp: Glucuronate transport in via proton symport Tempol 4-O-Glucuronide, periplasmatic | proton [periplasm] + Tempol 4-O-Glucuronide [periplasm] -> proton [cytosol] + Tempol 4-O-Glucuronide [cytosol] | several | - | - | -
TPNO_4Gtepp: beta-glucuronidase reaction product export Tempol 4-O-Glucoside, periplasmatic | Tempol 4-O-Glucoside [cytosol] -> Tempol 4-O-Glucoside [periplasm] | several | - | - | -
TPNO_4Gtex: Tempol 4-O-Glucoside diffusion extracellular to periplasm | Tempol 4-O-Glucoside [extracellular space] <-> Tempol 4-O-Glucoside [periplasm] | several | - | - | -
TREtex: Trehalose diffusion extracellular to periplasm | Trehalose [extracellular space] <-> Trehalose [periplasm] | several | - | - | -
TREptspp: trehalose transport via PEP:Pyr PTS, periplasmatic | Phosphoenolpyruvate [cytosol] + Trehalose [periplasm] -> Pyruvate [cytosol] + alpha,alpha-Trehalose 6-phosphate [cytosol] | several | 2.7.1.69 | - | -
TRP_Ltex: L-tryptophan diffusion extracellular to periplasm | L-tryptophan [extracellular space] <-> L-tryptophan [periplasm] | several | - | - | -
TRPt2rpp: L-tryptophan reversible transport via proton symport, periplasmatic | proton [periplasm] + L-tryptophan [periplasm] <-> proton [cytosol] + L-tryptophan [cytosol] | several | - | - | -
TSACMGLUCtex: thiomethyl-sulphoxide-acetaminophen-glucuronide diffusion extracellular to periplasm | thiomethyl-sulphoxide-acetaminophen-glucuronide [extracellular space] <-> thiomethyl-sulphoxide-acetaminophen-glucuronide [periplasm] | several | - | - | -
TSACMGLUCt2pp: Glucuronate transport in via proton symport thiomethyl-sulphoxide-acetaminophen-glucuronide, periplasmatic | proton [periplasm] + thiomethyl-sulphoxide-acetaminophen-glucuronide [periplasm] -> proton [cytosol] + thiomethyl-sulphoxide-acetaminophen-glucuronide [cytosol] | several | - | - | -
TSULtex: thiosulfate(2-) diffusion extracellular to periplasm | thiosulfate(2-) [extracellular space] <-> thiosulfate(2-) [periplasm] | several | - | - | -
TSULabcpp: thiosulfate transport via ABC system, periplasmatic | ATP [cytosol] + Water [cytosol] + thiosulfate(2-) [periplasm] -> ADP [cytosol] + proton [cytosol] + hydrogenphosphate [cytosol] + thiosulfate(2-) [cytosol] | several | 3.6.3.25 | - | -
TTDCAtex: tetradecanoate (n-C14:0) diffusion extracellular to periplasm | tetradecanoate (n-C14:0) [extracellular space] <-> tetradecanoate (n-C14:0) [periplasm] | several | - | - | -
TTDCAt2pp: Tetradecanoate transport via proton symport, periplasmatic | proton [periplasm] + tetradecanoate (n-C14:0) [periplasm] -> proton [cytosol] + tetradecanoate (n-C14:0) [cytosol] | several | - | - | -
TYR_Ltex: L-tyrosine diffusion extracellular to periplasm | L-tyrosine [extracellular space] <-> L-tyrosine [periplasm] | several | - | - | -
TYRt2rpp: L-tyrosine reversible transport via proton symport, periplasmatic | proton [periplasm] + L-tyrosine [periplasm] <-> proton [cytosol] + L-tyrosine [cytosol] | several | - | - | -
URAtex: uracil diffusion extracellular to periplasm | uracil [extracellular space] <-> uracil [periplasm] | several | - | - | -
URAt2pp: uracil transport in via proton symport, periplasmatic | proton [periplasm] + uracil [periplasm] -> proton [cytosol] + uracil [cytosol] | several | - | - | -
URItex: Uridine diffusion extracellular to periplasm | Uridine [extracellular space] <-> Uridine [periplasm] | several | - | - | -
URIt2rpp: Uridine Transport in via Proton Symport Reversible, periplasmatic | proton [periplasm] + Uridine [periplasm] <-> proton [cytosol] + Uridine [cytosol] | several | - | - | -
URIt4pp: Uridine Transport in via Sodium Symport, periplasmatic | Sodium [periplasm] + Uridine [periplasm] -> Sodium [cytosol] + Uridine [cytosol] | several | - | - | -
VAL_Ltex: L-valine diffusion extracellular to periplasm | L-valine [extracellular space] <-> L-valine [periplasm] | several | - | - | -
VALabcpp: L-valine transport via ABC system, periplasmatic | ATP [cytosol] + Water [cytosol] + L-valine [periplasm] -> ADP [cytosol] + proton [cytosol] + hydrogenphosphate [cytosol] + L-valine [cytosol] | several | - | - | -
VALt2rpp: L-valine reversible transport via proton symport, periplasmatic | proton [periplasm] + L-valine [periplasm] <-> proton [cytosol] + L-valine [cytosol] | several | - | - | -
XANtex: Xanthine diffusion extracellular to periplasm | Xanthine [extracellular space] <-> Xanthine [periplasm] | several | - | - | -
XANt2pp: xanthine transport in via proton symport, periplasmatic | proton [periplasm] + Xanthine [periplasm] -> proton [cytosol] + Xanthine [cytosol] | several | - | - | -
XYL_Dtex: aldehydo-D-xylose diffusion extracellular to periplasm | aldehydo-D-xylose [extracellular space] <-> aldehydo-D-xylose [periplasm] | several | - | - | -
XYLabcpp: D-xylose transport via ABC system, periplasmatic | ATP [cytosol] + Water [cytosol] + aldehydo-D-xylose [periplasm] -> ADP [cytosol] + proton [cytosol] + hydrogenphosphate [cytosol] + aldehydo-D-xylose [cytosol] | several | - | - | -
XYLtpp: D-Xylose Reversible Transport, periplasmatic | aldehydo-D-xylose [periplasm] <-> aldehydo-D-xylose [cytosol] | several | - | - | -
ZN2tex: Zinc diffusion extracellular to periplasm | Zinc [extracellular space] <-> Zinc [periplasm] | several | - | - | -
ZNabcpp: zinc transport via ABC system, periplasmatic | ATP [cytosol] + Water [cytosol] + Zinc [periplasm] -> ADP [cytosol] + proton [cytosol] + hydrogenphosphate [cytosol] + Zinc [cytosol] | several | 3.6.3.5 | - | -